Phenylpropanoid biosynthesis in Escherichia coli LF82
Subsystem of AGORA2 Escherichia coli LF82, a genome-scale metabolic model of Escherichia coli LF82, version 2.01. It holds 4 reactions and 2 genes.

- Coniferaldehyde + H2O + NADP+ <=> Ferulate + 2 H+ + NADPH in the cytosol. Coniferyl aldehyde:NADP oxidoreductase, encoded by WP_001313766.1 or LF82_RS06420.
- Coniferaldehyde + H2O + NAD+ <=> Ferulate + 2 H+ + NADH in the cytosol. Coniferyl aldehyde:NAD oxidoreductase, encoded by WP_001313766.1 or LF82_RS06420.
- H2O + NADP+ + Sinapaldehyde <=> 2 H+ + NADPH + Sinapate in the cytosol. sinapoyl aldehyde:NADP oxidoreductase, encoded by LF82_RS06420 or WP_001313766.1.
- H2O + NAD+ + Sinapaldehyde <=> 2 H+ + NADH + Sinapate in the cytosol. sinapoyl aldehyde:NAD oxidoreductase, encoded by LF82_RS06420 or WP_001313766.1.

Genes: WP_001313766.1, LF82_RS06420